A KEGG organism pathway
Organism: Bacillus sp. R45 (Prokaryotes > Bacteria > Bacilli > Bacillus)
The steps and any description are KEGG's general ones. This genome's genes are matched to them by orthology.
Only part of this genome's gene assignments is listed here.

Reactions:
* Sulfate => Adenylyl sulfate. ATP + Sulfate <=> Diphosphate + Adenylyl sulfate (R00529, EC 2.7.7.4). Catalysed by sulfate adenylyltransferase: sat (L3V45_07700).
* Adenylyl sulfate => 3'-Phosphoadenylyl sulfate. ATP + Adenylyl sulfate <=> ADP + 3'-Phosphoadenylyl sulfate (R00509, EC 2.7.1.25). Catalysed by adenylylsulfate kinase: cysC (L3V45_07705).
* Sulfite => Hydrogen sulfide. Hydrogen sulfide + 3 NADP+ + 3 H2O <=> Sulfite + 3 NADPH + 3 H+ (R00858, EC 1.8.1.2). Catalysed by sulfite reductase (NADPH) hemoprotein beta-component: cysI (L3V45_15815).

Name of this pathway: Sulfur cycle - Bacillus sp. R45
KEGG pathway bacx01320
Class: Pathway map

Sulfur is one of the six most common chemical elements CHNOPS that constitute living organisms. This map shows a biogeochemical cycle of sulfur compounds and how different microorganisms are responsible for chemical transformations under different environments including atmospheric, hydrospheric and lithospheric environments. Details of chemical reactions and responsible enzymes are shown in map00920 for Sulfur metabolism. Here chemical transformations are represented by KEGG modules, including sulfur reduction from elemental sulfur to hydrogen sulfide by sulfur-reducing bacteria and archaea, sulfide oxidation from hydrogen sulfide to elemental sulfur by sulfur-oxidizing phototrophs, sulfur oxidataion from thiosulfate to sulfate by sulfur-oxidizing chemotrophs, dissimilatory sulfate reduction by sulfate-reducing bacteria and archaea, and assimilatory sulfate reduction by both prokaryotes and eukaryotes excluding animals.
